One subsystem of 1950477.0 (lanl/friendlyNets), a genome-scale metabolic model of Bacteroidales bacterium UBA3289: 15 reactions and 2 genes.
The model file names no subsystems; reactions are grouped by the subsystem or pathway that their identifiers have in BiGG, VMH, KEGG or MetaCyc, so a group may be only a fragment of its pathway.

reaction | equation | compartment | EC | gene rule | PMID
ATP:cob(I)yrinic acid-a,c-diamide Cobeta-adenosyltransferase | Cob(I)yrinate diamide + ATP + H+ => Triphosphate + Adenosyl cobyrinate diamide | cytosol | 2.5.1.17 | MDA3821715.1 | -
L-Glutamate:tRNA(Glu) ligase (AMP-forming) | tRNA-Glu + ATP + L-Glutamate => L-Glutamyl-tRNA-Glu + PPi + AMP + H+ | cytosol | 6.1.1.17, 6.1.1.24 | MDA3822077.1 | -
ATP:cobinamide Cobeta-adenosyltransferase | Cobinamide + ATP + H+ => Adenosyl cobinamide + Triphosphate | cytosol | 2.5.1.17 | MDA3821715.1 | -
Adenosyl cobinamide kinase | ATP + Adenosyl cobinamide => Adenosyl cobinamide phosphate + ADP + H+ | cytosol | 2.7.1.156 | - | -
Adenosyl cobinamide phosphate guanyltransferase | GTP + Adenosyl cobinamide phosphate => Adenosylcobinamide-GDP + PPi + H+ | cytosol | 2.7.7.62 | - | -
Adenosylcobalamin 5'-phosphate synthase | alpha-Ribazole + Adenosylcobinamide-GDP => H+ + GMP + Calomide | cytosol | 2.7.8.26 | - | -
ATP:cob(I)alamin Co-beta-adenosyltransferase | ATP + Cbl => Calomide + Triphosphate | cytosol | 2.5.1.17 | MDA3821715.1 | -
5-aminolevulinate hydro-lyase (adding 5-aminolevulinate and cyclizing; porphobilinogen-forming) | 2 5-Aminolevulinate => 2 H2O + H+ + Porphobilinogen | cytosol | 4.2.1.24 | - | -
porphobilinogen:(4-[2-carboxyethyl]-3-[carboxymethyl]pyrrol-2-yl)methyltransferase (hydrolysing) | 4 Porphobilinogen + H2O => Hydroxymethylbilane + 4 NH3 | cytosol | 2.5.1.61, 4.3.1.8 | - | -
Hydroxymethylbilane hydro-lyase(cyclizing) | Hydroxymethylbilane => UroporphyrinogenIII + H2O | cytosol | 4.2.1.75 | - | -
S-Adenosyl-L-methionine:uroporphyrin-III C-methyltransferase | 2 S-Adenosyl-L-methionine + UroporphyrinogenIII => 2 S-Adenosyl-homocysteine + H+ + Precorrin 2 | cytosol | 2.1.1.107 | - | -
S-Adenosyl-L-methionine:uroporphyrin-III C-methyltransferase | Precorrin 2 + NAD => Sirohydrochlorin + NADH + 2 H+ | cytosol | 1.3.1.76 | - | -
S-Adenosyl-L-methionine:uroporphyrin-III C-methyltransferase | Sirohydrochlorin + Fe2+ => 2 H+ + Siroheme | cytosol | 4.99.1.4 | - | -
Nicotinate-nucleotide:dimethylbenzimidazole phospho-D-ribosyltransferase | Nicotinate ribonucleotide + Dimethylbenzimidazole => H+ + Niacin + alpha-Ribazole 5'-phosphate | cytosol | 2.4.2.21 | - | -
alpha-ribazole 5-phosphate phosphatase | alpha-Ribazole 5'-phosphate + H2O => alpha-Ribazole + Phosphate | cytosol | 3.1.3.73 | - | -

Subsystem: Porphyrin and chlorophyll metabolism